Carbon fixation in photosynthetic organisms in Loigolactobacillus coryniformis subsp. torquens DSM 20004 = KCTC 3535
Subsystem of 1423822.8 (Tjmoutinho/Lactobacillus), a genome-scale metabolic model of Loigolactobacillus coryniformis subsp. torquens DSM 20004 = KCTC 3535. It holds 3 reactions and 3 genes.
The model file names no subsystems; reactions are grouped by the subsystem or pathway that their identifiers have in BiGG, VMH, KEGG or MetaCyc, so a group may be only a fragment of its pathway.

reaction | equation | compartment | EC | gene rule | PMID
rxn01334_c: Sedoheptulose 1,7-bisphosphate D-glyceraldehyde-3-phosphate-lyase | Sedoheptulose 1,7-bisphosphate <-> Glycerone-phosphate + D-Erythrose4-phosphate | cytosol | 4.1.2.-, 4.1.2.13 | 1423822_._8_._peg_._2352 | -
rxn00785_c: D-Fructose 6-phosphate:D-glyceraldehyde-3-phosphate glycolaldehyde transferase | D-fructose-6-phosphate + Glyceraldehyde3-phosphate <-> D-Xylulose5-phosphate + D-Erythrose4-phosphate | cytosol | 2.2.1.1 | 1423822_._8_._peg_._1290 | -
rxn00548_c: D-fructose-6-phosphate D-erythrose-4-phosphate-lyase (adding phosphate; acetyl-phosphate-forming) | Phosphate + D-fructose-6-phosphate -> H2O + Acetylphosphate + D-Erythrose4-phosphate | cytosol | 4.1.2.22 | 1423822_._8_._peg_._2376 | -

Genes: 1423822_._8_._peg_._2352, 1423822_._8_._peg_._2376, 1423822_._8_._peg_._1290